Pathway: 2-Oxocarboxylic acid metabolism - Bacillus anthracis Ames Ancestor
KEGG pathway bar01210
Organism: Bacillus anthracis Ames Ancestor (Prokaryotes > Bacteria > Bacilli > Bacillus)
Genes are placed on KEGG's reference pathway by orthology. The organism may not use every step.
Class: Pathway map

2-Oxocarboxylic acids, also called 2-oxo acids and alpha-keto acids, are the most elementary set of metabolites that includes pyruvate (2-oxopropanoate), 2-oxobutanoate, oxaloacetate (2-oxosuccinate) and 2-oxoglutarate. This diagram illustrates the architecture of chain extension and modification reaction modules for 2-oxocarboxylic acids. The chain extension module RM001 is a tricarboxylic pathway where acetyl-CoA derived carbon is used to extend the chain length by one. The chain modification modules RM002 (including RM032) and RM033, together with a reductive amination step (RC00006 or RC00036), generate basic and branched-chain amino acids, respectively. The modification module RM030 is used in the biosynthesis of glucosinolates, a class of plant secondary metabolites, for conversion to oxime followed by addition of thio-glucose moiety. Furthermore, the chain extension from 2-oxoadipate to 2-oxosuberate is followed by coenzyme B biosynthesis in methonogenic archaea.

Valine/isoleucine biosynthesis, pyruvate => valine / 2-oxobutanoate => isoleucine (module M00019, complete in this genome)
(1) Pyruvate => (S)-2-Acetolactate. (S)-2-Acetolactate + CO2 <=> 2 Pyruvate (R00226, EC 2.2.1.6). Catalysed by acetolactate synthase I/II/III large subunit: alsS (GBAA_0866), ilvB (GBAA_1417), ilvB2 (GBAA_1850); acetolactate synthase I/III small subunit: ilvN (GBAA_1418).
(2) (S)-2-Acetolactate <=> 3-Hydroxy-3-methyl-2-oxobutanoic acid (R05071, EC 1.1.1.86). Catalysed by ketol-acid reductoisomerase: ilvC1 (GBAA_1419), ilvC2 (GBAA_1852).
(3) 3-Hydroxy-3-methyl-2-oxobutanoic acid => (R)-2,3-Dihydroxy-3-methylbutanoate. (R)-2,3-Dihydroxy-3-methylbutanoate + NADP+ <=> 3-Hydroxy-3-methyl-2-oxobutanoic acid + NADPH + H+ (R04440, EC 1.1.1.86). Catalysed by ketol-acid reductoisomerase: ilvC1, ilvC2.
- Alternative to steps 2-3: (S)-2-Acetolactate => (R)-2,3-Dihydroxy-3-methylbutanoate. (R)-2,3-Dihydroxy-3-methylbutanoate + NADP+ <=> (S)-2-Acetolactate + NADPH + H+ (R04439, EC 1.1.1.86). Catalysed by ketol-acid reductoisomerase: ilvC1, ilvC2.
(4) (R)-2,3-Dihydroxy-3-methylbutanoate => 3-Methyl-2-oxobutanoic acid. (R)-2,3-Dihydroxy-3-methylbutanoate <=> 3-Methyl-2-oxobutanoic acid + H2O (R04441, EC 4.2.1.9). Catalysed by dihydroxy-acid dehydratase: ilvD (GBAA_1853).
(5) 3-Methyl-2-oxobutanoic acid <=> L-Valine. L-Valine + 2-Oxoglutarate <=> 3-Methyl-2-oxobutanoic acid + L-Glutamate (R01214, EC 2.6.1.42). Catalysed by branched-chain amino acid aminotransferase: ilvE1 (GBAA_1416), ilvE2 (GBAA_1849).
(6) New starting compound: 2-Oxobutanoate => (S)-2-Aceto-2-hydroxybutanoate. Pyruvate + 2-Oxobutanoate <=> (S)-2-Aceto-2-hydroxybutanoate + CO2 (R08648, EC 2.2.1.6). Catalysed by acetolactate synthase I/II/III large subunit: alsS, ilvB, ilvB2; acetolactate synthase I/III small subunit: ilvN.
(7) (S)-2-Aceto-2-hydroxybutanoate <=> (R)-3-Hydroxy-3-methyl-2-oxopentanoate (R05069, EC 1.1.1.86). Catalysed by ketol-acid reductoisomerase: ilvC1, ilvC2.
(8) (R)-3-Hydroxy-3-methyl-2-oxopentanoate => (R)-2,3-Dihydroxy-3-methylpentanoate. (R)-2,3-Dihydroxy-3-methylpentanoate + NADP+ <=> (R)-3-Hydroxy-3-methyl-2-oxopentanoate + NADPH + H+ (R05068, EC 1.1.1.86). Catalysed by ketol-acid reductoisomerase: ilvC1, ilvC2.
(9) (R)-2,3-Dihydroxy-3-methylpentanoate => (S)-3-Methyl-2-oxopentanoic acid. (R)-2,3-Dihydroxy-3-methylpentanoate <=> (S)-3-Methyl-2-oxopentanoic acid + H2O (R05070, EC 4.2.1.9). Catalysed by dihydroxy-acid dehydratase: ilvD.
(10) (S)-3-Methyl-2-oxopentanoic acid <=> L-Isoleucine. L-Isoleucine + 2-Oxoglutarate <=> (S)-3-Methyl-2-oxopentanoic acid + L-Glutamate (R02199, EC 2.6.1.42). Catalysed by branched-chain amino acid aminotransferase: ilvE1, ilvE2.

Citrate cycle, first carbon oxidation, oxaloacetate => 2-oxoglutarate (module M00010, complete in this genome)
(1) Oxaloacetate + Acetyl-CoA => Citrate. Citrate + CoA <=> Acetyl-CoA + H2O + Oxaloacetate (R00351, EC 2.3.3.1, 2.3.3.5). Catalysed by citrate synthase: mmgD (GBAA_2348), citZ (GBAA_4839).
(2) Citrate => Isocitrate. Citrate <=> cis-Aconitate + H2O (R01325, EC 4.2.1.3). Catalysed by aconitate hydratase: acnA (GBAA_3677). Then: Isocitrate <=> cis-Aconitate + H2O (R01900, EC 4.2.1.3). Catalysed by aconitate hydratase: acnA. Alternatively: Citrate <=> Isocitrate (R01324, EC 4.2.1.3). Catalysed by aconitate hydratase: acnA.
(3) Isocitrate => 2-Oxoglutarate. Isocitrate + NADP+ <=> Oxalosuccinate + NADPH + H+ (R01899, EC 1.1.1.42). Catalysed by isocitrate dehydrogenase: citC (GBAA_4838). Then: Oxalosuccinate <=> 2-Oxoglutarate + CO2 (R00268, EC 1.1.1.42). Catalysed by isocitrate dehydrogenase: citC. Alternatively: Isocitrate + NADP+ <=> 2-Oxoglutarate + CO2 + NADPH + H+ (R00267, EC 1.1.1.42). Catalysed by isocitrate dehydrogenase: citC.

Ornithine biosynthesis, glutamate => ornithine (module M00028, complete in this genome)
(1) L-Glutamate => N-Acetyl-L-glutamate. Acetyl-CoA + L-Glutamate <=> CoA + N-Acetyl-L-glutamate (R00259, EC 2.3.1.1). Catalysed by amino-acid N-acetyltransferase: GBAA_0831; glutamate N-acetyltransferase / amino-acid N-acetyltransferase: argJ (GBAA_4354).
(2) N-Acetyl-L-glutamate => N-Acetyl-L-glutamate 5-phosphate. ATP + N-Acetyl-L-glutamate <=> ADP + N-Acetyl-L-glutamate 5-phosphate (R02649, EC 2.7.2.8). Catalysed by acetylglutamate kinase: argB (GBAA_4353).
(3) N-Acetyl-L-glutamate 5-phosphate => N-Acetyl-L-glutamate 5-semialdehyde. N-Acetyl-L-glutamate 5-semialdehyde + Orthophosphate + NADP+ <=> N-Acetyl-L-glutamate 5-phosphate + NADPH + H+ (R03443, EC 1.2.1.38). Catalysed by N-acetyl-gamma-glutamyl-phosphate reductase: argC (GBAA_4355).
(4) N-Acetyl-L-glutamate 5-semialdehyde => N-Acetylornithine. N-Acetylornithine + 2-Oxoglutarate <=> N-Acetyl-L-glutamate 5-semialdehyde + L-Glutamate (R02283, EC 2.6.1.11). Catalysed by acetylornithine/N-succinyldiaminopimelate aminotransferase: GBAA_3029, argD (GBAA_4352).
(5) N-Acetylornithine => L-Ornithine. N-Acetylornithine + H2O <=> Acetate + L-Ornithine (R00669, EC 3.5.1.16). Catalysed by acetylornithine deacetylase: GBAA_2297. Alternatively: N-Acetylornithine + L-Glutamate <=> L-Ornithine + N-Acetyl-L-glutamate (R02282, EC 2.3.1.35). Catalysed by glutamate N-acetyltransferase / amino-acid N-acetyltransferase: argJ.

Leucine biosynthesis, 2-oxoisovalerate => 2-oxoisocaproate (module M00432, complete in this genome)
(1) 3-Methyl-2-oxobutanoic acid + Acetyl-CoA => alpha-Isopropylmalate. alpha-Isopropylmalate + CoA <=> Acetyl-CoA + 3-Methyl-2-oxobutanoic acid + H2O (R01213, EC 2.3.3.13). Catalysed by 2-isopropylmalate synthase: leuA (GBAA_1420).
(2) alpha-Isopropylmalate => (2R,3S)-3-Isopropylmalate. alpha-Isopropylmalate <=> 2-Isopropylmaleate + H2O (R03968, EC 4.2.1.33). Catalysed by 3-isopropylmalate/(R)-2-methylmalate dehydratase large subunit: leuC (GBAA_1422); 3-isopropylmalate/(R)-2-methylmalate dehydratase small subunit: leuD (GBAA_1423). Then: (2R,3S)-3-Isopropylmalate <=> 2-Isopropylmaleate + H2O (R04001, EC 4.2.1.33). Catalysed by 3-isopropylmalate/(R)-2-methylmalate dehydratase large subunit: leuC; 3-isopropylmalate/(R)-2-methylmalate dehydratase small subunit: leuD.
(3) (2R,3S)-3-Isopropylmalate => 4-Methyl-2-oxopentanoate. (2R,3S)-3-Isopropylmalate + NAD+ <=> (2S)-2-Isopropyl-3-oxosuccinate + NADH + H+ (R04426, EC 1.1.1.85). Catalysed by 3-isopropylmalate dehydrogenase: leuB (GBAA_1421). Then: 4-Methyl-2-oxopentanoate + CO2 <=> (2S)-2-Isopropyl-3-oxosuccinate (R01652). Non-enzymatic.

Ectoine biosynthesis, aspartate => ectoine (module M00033, partly present)
(1) L-Aspartate => 4-Phospho-L-aspartate. ATP + L-Aspartate <=> ADP + 4-Phospho-L-aspartate (R00480, EC 2.7.2.4). Catalysed by aspartate kinase: dapG1 (GBAA_1811), dapG2 (GBAA_3936).
(2) 4-Phospho-L-aspartate => L-Aspartate 4-semialdehyde. L-Aspartate 4-semialdehyde + Orthophosphate + NADP+ <=> 4-Phospho-L-aspartate + NADPH + H+ (R02291, EC 1.2.1.11). Catalysed by aspartate-semialdehyde dehydrogenase: asd1 (GBAA_2436), asd2 (GBAA_3937).
(3) L-Aspartate 4-semialdehyde => L-2,4-Diaminobutanoate. L-Glutamate + L-Aspartate 4-semialdehyde <=> 2-Oxoglutarate + L-2,4-Diaminobutanoate (R06977, EC 2.6.1.76). Catalysed by diaminobutyrate-2-oxoglutarate transaminase: GBAA_3312.
(4) L-2,4-Diaminobutanoate => N(gamma)-Acetyldiaminobutyrate. Reaction R06978. No gene is listed for this step.
(5) N(gamma)-Acetyldiaminobutyrate => Ectoine. Reaction R06979. No gene is listed for this step.

Isoleucine biosynthesis, pyruvate => 2-oxobutanoate (module M00535, partly present)
(1) Pyruvate => (R)-2-Methylmalate. Reaction R07399. No gene is listed for this step.
(2) (R)-2-Methylmalate => 2-Methylmaleate. (R)-2-Methylmalate <=> 2-Methylmaleate + H2O (R03896, EC 4.2.1.35). Catalysed by 3-isopropylmalate/(R)-2-methylmalate dehydratase large subunit: leuC; 3-isopropylmalate/(R)-2-methylmalate dehydratase small subunit: leuD.
(3) 2-Methylmaleate => D-erythro-3-Methylmalate. 2-Methylmaleate + H2O <=> D-erythro-3-Methylmalate (R03898, EC 4.2.1.35). Catalysed by 3-isopropylmalate/(R)-2-methylmalate dehydratase large subunit: leuC; 3-isopropylmalate/(R)-2-methylmalate dehydratase small subunit: leuD.
(4) D-erythro-3-Methylmalate => 2-Oxobutanoate. 2-Oxobutanoate + CO2 + NADH + H+ <=> D-erythro-3-Methylmalate + NAD+ (R00994, EC 1.1.1.85). Catalysed by 3-isopropylmalate dehydrogenase: leuB.

Further reactions
- Links 2-Oxoglutarate + L-Phenylalanine and L-Glutamate + Phenylpyruvate. L-Phenylalanine + 2-Oxoglutarate <=> Phenylpyruvate + L-Glutamate (R00694, EC 2.6.1.1). Catalysed by aspartate aminotransferase: aspB (GBAA_1568).
- Links 2-Oxoglutarate + L-Tyrosine and L-Glutamate + 3-(4-Hydroxyphenyl)pyruvate. L-Tyrosine + 2-Oxoglutarate <=> 3-(4-Hydroxyphenyl)pyruvate + L-Glutamate (R00734, EC 2.6.1.1). Catalysed by aspartate aminotransferase: aspB.
- 2-Oxoglutarate => Succinyl-CoA. 2 Reduced ferredoxin + Succinyl-CoA + CO2 + 2 H+ <=> 2 Oxidized ferredoxin + 2-Oxoglutarate + CoA (R01197, EC 1.2.7.11, 1.2.7.3). Catalysed by 2-oxoglutarate/2-oxoacid ferredoxin oxidoreductase subunit alpha: GBAA_3910; 2-oxoglutarate/2-oxoacid ferredoxin oxidoreductase subunit beta: GBAA_3909.
- 2-Oxoglutarate => Succinyl-CoA. 2-Oxoglutarate + CoA + NAD+ <=> Succinyl-CoA + CO2 + NADH + H+ (R08549, EC 1.2.1.105). Catalysed by 2-oxoglutarate dehydrogenase E1 component: odhA (GBAA_1270); dihydrolipoyl dehydrogenase: acoL (GBAA_2773), pdhD (GBAA_4181), bfmbC (GBAA_4385); 2-oxoglutarate dehydrogenase E2 component (dihydrolipoamide succinyltransferase): odhB (GBAA_1269).
- 2-Oxoadipate => Glutaryl-CoA. 2-Oxoadipate + CoA + NAD+ <=> Glutaryl-CoA + CO2 + NADH + H+ (R01933, EC 1.2.1.-). Catalysed by dihydrolipoyl dehydrogenase: acoL, pdhD, bfmbC; 2-oxoglutarate dehydrogenase E2 component (dihydrolipoamide succinyltransferase): odhB.
- Pyruvate => Acetyl-CoA. Pyruvate + CoA + NAD+ <=> Acetyl-CoA + CO2 + NADH + H+ (R00209, EC 1.2.1.104). Catalysed by pyruvate dehydrogenase E1 component subunit alpha: pdhA (GBAA_4184); pyruvate dehydrogenase E1 component subunit beta: pdhB (GBAA_4183); dihydrolipoyl dehydrogenase: acoL, pdhD, bfmbC; pyruvate dehydrogenase E2 component (dihydrolipoyllysine-residue acetyltransferase): acoC (GBAA_2774), pdhC (GBAA_4182).
- Pyruvate => Acetyl-CoA. 2 Reduced ferredoxin + Acetyl-CoA + CO2 + 2 H+ <=> 2 Oxidized ferredoxin + Pyruvate + CoA (R01196, EC 1.2.7.11). Catalysed by 2-oxoglutarate/2-oxoacid ferredoxin oxidoreductase subunit alpha: GBAA_3910; 2-oxoglutarate/2-oxoacid ferredoxin oxidoreductase subunit beta: GBAA_3909.
- (S)-2-Acetolactate => (R)-Acetoin. (S)-2-Acetolactate <=> (R)-Acetoin + CO2 (R02948, EC 4.1.1.5). Catalysed by acetolactate decarboxylase: alsD (GBAA_0867).
- 3-Methyl-2-oxobutanoic acid => 2-Methylpropanoyl-CoA. 3-Methyl-2-oxobutanoic acid + CoA + NAD+ <=> 2-Methylpropanoyl-CoA + CO2 + NADH + H+ (R01210, EC 1.2.1.25). Catalysed by 2-oxoisovalerate dehydrogenase E1 component subunit alpha: bfmbAa (GBAA_4384); 2-oxoisovalerate dehydrogenase E1 component subunit beta: bfmbAb (GBAA_4383); dihydrolipoyl dehydrogenase: acoL, pdhD, bfmbC; 2-oxoisovalerate dehydrogenase E2 component (dihydrolipoyl transacylase): bfmbB (GBAA_4382).
- 2-Oxobutanoate <=> (S)-2-Aminobutanoate. (S)-2-Aminobutanoate + 2-Oxoglutarate <=> 2-Oxobutanoate + L-Glutamate (R10991, EC 2.6.1.42). Catalysed by branched-chain amino acid aminotransferase: ilvE1, ilvE2.
- (S)-3-Methyl-2-oxopentanoic acid => (S)-2-Methylbutanoyl-CoA. (S)-3-Methyl-2-oxopentanoic acid + CoA + NAD+ <=> (S)-2-Methylbutanoyl-CoA + CO2 + NADH + H+ (R03171, EC 1.2.1.25). Catalysed by 2-oxoisovalerate dehydrogenase E1 component subunit alpha: bfmbAa; 2-oxoisovalerate dehydrogenase E1 component subunit beta: bfmbAb; dihydrolipoyl dehydrogenase: acoL, pdhD, bfmbC; 2-oxoisovalerate dehydrogenase E2 component (dihydrolipoyl transacylase): bfmbB.
- Oxaloacetate <=> L-Aspartate. L-Aspartate + 2-Oxoglutarate <=> Oxaloacetate + L-Glutamate (R00355, EC 2.6.1.1). Catalysed by aspartate aminotransferase: aspB.
- alpha-Isopropylmalate => (2R,3S)-3-Isopropylmalate. (2R,3S)-3-Isopropylmalate <=> alpha-Isopropylmalate (R10170, EC 4.2.1.33). Catalysed by 3-isopropylmalate/(R)-2-methylmalate dehydratase large subunit: leuC; 3-isopropylmalate/(R)-2-methylmalate dehydratase small subunit: leuD.
- (2R,3S)-3-Isopropylmalate => 4-Methyl-2-oxopentanoate. (2R,3S)-3-Isopropylmalate + NAD+ <=> 4-Methyl-2-oxopentanoate + CO2 + NADH + H+ (R10052, EC 1.1.1.85). Catalysed by 3-isopropylmalate dehydrogenase: leuB.
- 4-Methyl-2-oxopentanoate <=> L-Leucine. L-Leucine + 2-Oxoglutarate <=> 4-Methyl-2-oxopentanoate + L-Glutamate (R01090, EC 2.6.1.42). Catalysed by branched-chain amino acid aminotransferase: ilvE1, ilvE2.
- 4-Methyl-2-oxopentanoate => 3-Methylbutanoyl-CoA. 4-Methyl-2-oxopentanoate + CoA + NAD+ <=> 3-Methylbutanoyl-CoA + CO2 + NADH + H+ (R01651, EC 1.2.1.25). Catalysed by 2-oxoisovalerate dehydrogenase E1 component subunit alpha: bfmbAa; 2-oxoisovalerate dehydrogenase E1 component subunit beta: bfmbAb; dihydrolipoyl dehydrogenase: acoL, pdhD, bfmbC; 2-oxoisovalerate dehydrogenase E2 component (dihydrolipoyl transacylase): bfmbB.
- 2-(2'-Methylthio)ethylmalic acid <=> 3-(2'-Methylthio)ethylmalic acid (R08620, EC 4.2.1.170). Catalysed by 3-isopropylmalate/(R)-2-methylmalate dehydratase large subunit: leuC.
- Links 2-Oxo-5-methylthiopentanoic acid and Homomethionine. 2-Oxo-5-methylthiopentanoic acid + L-Amino acid <=> Homomethionine + 2-Oxo acid (R08622, EC 2.6.1.-). Catalysed by branched-chain amino acid aminotransferase: ilvE1, ilvE2.
- 2-(3'-Methylthio)propylmalic acid <=> 3-(3'-Methylthio)propylmalic acid (R08624, EC 4.2.1.170). Catalysed by 3-isopropylmalate/(R)-2-methylmalate dehydratase large subunit: leuC.
- Links 2-Oxo-6-methylthiohexanoic acid and Dihomomethionine. 2-Oxo-6-methylthiohexanoic acid + L-Amino acid <=> Dihomomethionine + 2-Oxo acid (R08626, EC 2.6.1.-). Catalysed by branched-chain amino acid aminotransferase: ilvE1, ilvE2.
- 2-(4'-Methylthio)butylmalic acid <=> 3-(4'-Methylthio)butylmalic acid (R08628, EC 4.2.1.170). Catalysed by 3-isopropylmalate/(R)-2-methylmalate dehydratase large subunit: leuC.
- 2-(5'-Methylthio)pentylmalic acid <=> 3-(5'-Methylthio)pentylmalic acid (R08634, EC 4.2.1.170). Catalysed by 3-isopropylmalate/(R)-2-methylmalate dehydratase large subunit: leuC.
- 2-(6'-Methylthio)hexylmalic acid <=> 3-(6'-Methylthio)hexylmalic acid (R08641, EC 4.2.1.170). Catalysed by 3-isopropylmalate/(R)-2-methylmalate dehydratase large subunit: leuC.
- 2-(7'-Methylthio)heptylmalic acid <=> 3-(7'-Methylthio)heptylmalic acid (R08645, EC 4.2.1.170). Catalysed by 3-isopropylmalate/(R)-2-methylmalate dehydratase large subunit: leuC.

Modules complete in this genome
- Valine/isoleucine biosynthesis, pyruvate => valine / 2-oxobutanoate => isoleucine (M00019)
- Ornithine biosynthesis, glutamate => ornithine (M00028)
- Citrate cycle, first carbon oxidation, oxaloacetate => 2-oxoglutarate (M00010)
- Citrate cycle, second carbon oxidation, 2-oxoglutarate => oxaloacetate (M00011)
- Leucine biosynthesis, 2-oxoisovalerate => 2-oxoisocaproate (M00432)
- Pyruvate oxidation, pyruvate => acetyl-CoA (M00307)
